Glycine, serine and threonine metabolism in an organism or community that the file does not name
Subsystem of bc1008 (lanl/metconsin), a genome-scale metabolic model of an organism or community that the file does not name. It holds 4 reactions and 2 genes.
The model file names no subsystems; reactions are grouped by the subsystem or pathway that their identifiers have in BiGG, VMH, KEGG or MetaCyc, so a group may be only a fragment of its pathway.

1. 3-Phospho-D-glycerate:NAD+ 2-oxidoreductase (rxn01101_c0), EC 1.1.1.95
   NAD + 3-Phosphoglycerate <=> NADH + H+ + 3-Phosphonooxypyruvate  (cytosol)
   Genes: IKICCEKL_01820

2. S-aminomethyldihydrolipoylprotein:(6S)-tetrahydrofolate aminomethyltransferase (ammonia-forming) (rxn06600_c0), EC 2.1.2.10
   Tetrahydrofolate + S-Aminomethyldihydrolipoylprotein => NH3 + 5-10-Methylenetetrahydrofolate + Dihydrolipolprotein  (cytosol)
   Genes: IKICCEKL_01184

3. 5,10-Methylenetetrahydrofolate:glycine hydroxymethyltransferase (rxn00692_c0), EC 2.1.2.1
   Tetrahydrofolate + L-Serine => 5-10-Methylenetetrahydrofolate + Glycine + H2O  (cytosol)

4. S-Adenosyl-L-methionine:glycine N-methyltransferase (rxn00270_c0), EC 2.1.1.156, 2.1.1.20, 2.1.1.162
   S-Adenosyl-homocysteine + Sarcosine + H+ => S-Adenosyl-L-methionine + Glycine  (cytosol)